Pathway: Lipopolysaccharide biosynthesis - Pseudomonas sp. SD17-1
KEGG pathway psdd00540
Organism: Pseudomonas sp. SD17-1 (Prokaryotes > Bacteria > other Gammaproteobacteria > Pseudomonas)
Genes are placed on KEGG's reference pathway by orthology. The organism may not use every step.
Only part of this genome's gene assignments is listed here.
Class: Metabolism > Glycan biosynthesis and metabolism

[KDO2-lipid A biosynthesis, Raetz pathway, LpxL-LpxM type (module M00060, partly present)]
(1) UDP-N-acetyl-alpha-D-glucosamine => UDP-3-O-(3-hydroxytetradecanoyl)-N-acetylglucosamine. (3R)-3-Hydroxytetradecanoyl-[acyl-carrier protein] + UDP-N-acetyl-alpha-D-glucosamine <=> Acyl-carrier protein + UDP-3-O-(3-hydroxytetradecanoyl)-N-acetylglucosamine (R04567, EC 2.3.1.129). Catalysed by UDP-N-acetylglucosamine acyltransferase: lpxA (N0B28_06210).
(2) UDP-3-O-(3-hydroxytetradecanoyl)-N-acetylglucosamine => UDP-3-O-(3-hydroxytetradecanoyl)-D-glucosamine. UDP-3-O-(3-hydroxytetradecanoyl)-N-acetylglucosamine + H2O <=> UDP-3-O-(3-hydroxytetradecanoyl)-D-glucosamine + Acetate (R04587, EC 3.5.1.108). Catalysed by UDP-3-O-[3-hydroxymyristoyl] N-acetylglucosamine deacetylase: lpxC (N0B28_21365).
(3) UDP-3-O-(3-hydroxytetradecanoyl)-D-glucosamine => UDP-2,3-bis(3-hydroxytetradecanoyl)glucosamine. Reaction R04550.
(4) UDP-2,3-bis(3-hydroxytetradecanoyl)glucosamine => Lipid X. Reaction R04549.
(5) UDP-2,3-bis(3-hydroxytetradecanoyl)glucosamine + Lipid X => Lipid A disaccharide. UDP-2,3-bis(3-hydroxytetradecanoyl)glucosamine + Lipid X <=> UDP + Lipid A disaccharide (R04606, EC 2.4.1.182). Catalysed by lipid-A-disaccharide synthase: lpxB (N0B28_06215).
(6) Lipid A disaccharide => 2,3,2'3'-Tetrakis(3-hydroxytetradecanoyl)-D-glucosaminyl-1,6-beta-D-glucosamine 1,4'-bisphosphate. ATP + Lipid A disaccharide <=> ADP + 2,3,2'3'-Tetrakis(3-hydroxytetradecanoyl)-D-glucosaminyl-1,6-beta-D-glucosamine 1,4'-bisphosphate (R04657, EC 2.7.1.130). Catalysed by tetraacyldisaccharide 4'-kinase: lpxK (N0B28_18780).
(7) 2,3,2'3'-Tetrakis(3-hydroxytetradecanoyl)-D-glucosaminyl-1,6-beta-D-glucosamine 1,4'-bisphosphate => 3-Deoxy-D-manno-octulosonyl-lipid IV(A). 2,3,2'3'-Tetrakis(3-hydroxytetradecanoyl)-D-glucosaminyl-1,6-beta-D-glucosamine 1,4'-bisphosphate + CMP-3-deoxy-D-manno-octulosonate <=> 3-Deoxy-D-manno-octulosonyl-lipid IV(A) + CMP (R04658, EC 2.4.99.12). Catalysed by 3-deoxy-D-manno-octulosonic-acid transferase: waaA (N0B28_02165).
(8) 3-Deoxy-D-manno-octulosonyl-lipid IV(A) => KDO2-lipid IVA. 3-Deoxy-D-manno-octulosonyl-lipid IV(A) + CMP-3-deoxy-D-manno-octulosonate <=> KDO2-lipid IVA + CMP (R05074, EC 2.4.99.13). Catalysed by 3-deoxy-D-manno-octulosonic-acid transferase: waaA.
(9) KDO2-lipid IVA => Lauroyl-KDO2-lipid IV(A). Reaction R05146.
(10) Lauroyl-KDO2-lipid IV(A) => KDO2-lipid A. Reaction R05075.

[Further reactions]
3-Deoxy-D-manno-octulosonyl-lipid IV(A) + CMP-3-deoxy-D-manno-octulosonate <=> Di[3-deoxy-D-manno-octulosonyl]-lipid IV(A) + CMP (R06285, EC 2.4.99.13). Catalysed by 3-deoxy-D-manno-octulosonic-acid transferase: waaA.
